A KEGG organism pathway
Organism: Acidaminococcus timonensis (Prokaryotes > Bacteria > other Bacillota > Acidaminococcus)
Projected from a reference pathway through KEGG orthologs, so not all of it need apply to this organism.
Only part of this genome's gene assignments is listed here.

Reactions
- Pyruvate => (S)-2-Acetolactate. (S)-2-Acetolactate + CO2 <=> 2 Pyruvate (R00226, EC 2.2.1.6). Catalysed by acetolactate synthase I/III small subunit: ilvN (ACFWTX_05695).
- 2-Oxobutanoate => (S)-2-Aceto-2-hydroxybutanoate. Pyruvate + 2-Oxobutanoate <=> (S)-2-Aceto-2-hydroxybutanoate + CO2 (R08648, EC 2.2.1.6). Catalysed by acetolactate synthase I/III small subunit: ilvN.
- N-Acetyl-L-glutamate => N-Acetyl-L-glutamate 5-phosphate. ATP + N-Acetyl-L-glutamate <=> ADP + N-Acetyl-L-glutamate 5-phosphate (R02649, EC 2.7.2.8). Catalysed by acetylglutamate kinase: argB (ACFWTX_03520).
- N-Acetyl-L-glutamate 5-phosphate => N-Acetyl-L-glutamate 5-semialdehyde. N-Acetyl-L-glutamate 5-semialdehyde + Orthophosphate + NADP+ <=> N-Acetyl-L-glutamate 5-phosphate + NADPH + H+ (R03443, EC 1.2.1.38). Catalysed by N-acetyl-gamma-glutamyl-phosphate reductase: argC (ACFWTX_01735).
- L-Aspartate => 4-Phospho-L-aspartate. ATP + L-Aspartate <=> ADP + 4-Phospho-L-aspartate (R00480, EC 2.7.2.4). Catalysed by aspartate kinase: dapG (ACFWTX_00595).
- 4-Phospho-L-aspartate => L-Aspartate 4-semialdehyde. L-Aspartate 4-semialdehyde + Orthophosphate + NADP+ <=> 4-Phospho-L-aspartate + NADPH + H+ (R02291, EC 1.2.1.11). Catalysed by aspartate-semialdehyde dehydrogenase: asd (ACFWTX_00600).
- Pyruvate => Acetyl-CoA. 2 Reduced ferredoxin + Acetyl-CoA + CO2 + 2 H+ <=> 2 Oxidized ferredoxin + Pyruvate + CoA (R01196, EC 1.2.7.1). Catalysed by pyruvate-ferredoxin/flavodoxin oxidoreductase: nifJ (ACFWTX_08055).
- Pyruvate => Acetyl-CoA. Pyruvate + CoA + Oxidized flavodoxin <=> Acetyl-CoA + CO2 + Reduced flavodoxin (R10866, EC 1.2.8.1). Catalysed by pyruvate-ferredoxin/flavodoxin oxidoreductase: nifJ.

Name of this pathway: 2-Oxocarboxylic acid metabolism - Acidaminococcus timonensis
KEGG pathway atio01210
Class: Pathway map

2-Oxocarboxylic acids, also called 2-oxo acids and alpha-keto acids, are the most elementary set of metabolites that includes pyruvate (2-oxopropanoate), 2-oxobutanoate, oxaloacetate (2-oxosuccinate) and 2-oxoglutarate. This diagram illustrates the architecture of chain extension and modification reaction modules for 2-oxocarboxylic acids. The chain extension module RM001 is a tricarboxylic pathway where acetyl-CoA derived carbon is used to extend the chain length by one. The chain modification modules RM002 (including RM032) and RM033, together with a reductive amination step (RC00006 or RC00036), generate basic and branched-chain amino acids, respectively. The modification module RM030 is used in the biosynthesis of glucosinolates, a class of plant secondary metabolites, for conversion to oxime followed by addition of thio-glucose moiety. Furthermore, the chain extension from 2-oxoadipate to 2-oxosuberate is followed by coenzyme B biosynthesis in methonogenic archaea.

Modules complete in this genome
- Pyruvate oxidation, pyruvate => acetyl-CoA (M00307)
